Cardiolipin Biosynthesis CL(18:4(6Z,9Z,12Z,15Z)/18:2(9Z,12Z)/22:5(4Z,7Z,10Z,13Z,16Z)/22:5(7Z,10Z,13Z,16Z,19Z)) (SMP0660576)

Organism: Rattus norvegicus
Category: Metabolite Pathway / Metabolic

Summary:
Cardiolipin (CL) is an important component of the inner mitochondrial membrane where it constitutes about 20% of the total lipid composition. It is essential for the optimal function of numerous enzymes that are involved in mitochondrial energy metabolism (Wikipedia). Cardiolipin biosynthesis occurs mainly in the mitochondria, but there also exists an alternative synthesis route for CDP-diacylglycerol that takes place in the endoplasmic reticulum. This second route may supplement this pathway. All membrane-localized enzymes are coloured dark green in the image. First, dihydroxyacetone phosphate (or glycerone phosphate) from glycolysis is used by the cytosolic enzyme glycerol-3-phosphate dehydrogenase [NAD(+)] to synthesize sn-glycerol 3-phosphate. Second, the mitochondrial outer membrane enzyme glycerol-3-phosphate acyltransferase esterifies an acyl-group to the sn-1 position of sn-glycerol 3-phosphate to form 1-acyl-sn-glycerol 3-phosphate (lysophosphatidic acid or LPA). Third, the enzyme 1-acyl-sn-glycerol-3-phosphate acyltransferase converts LPA into phosphatidic acid (PA or 1,2-diacyl-sn-glycerol 3-phosphate) by esterifying an acyl-group to the sn-2 position of the glycerol backbone. PA is then transferred to the inner mitochondrial membrane to continue cardiolipin synthesis. Fourth, magnesium-dependent phosphatidate cytidylyltransferase catalyzes the conversion of PA into CDP-diacylglycerol. Fifth, CDP-diacylglycerol--glycerol-3-phosphate 3-phosphatidyltransferase synthesizes phosphatidylglycerophosphate (PGP). Sixth, phosphatidylglycerophosphatase and protein-tyrosine phosphatase dephosphorylates PGP to form phosphatidylglycerol (PG). Last, cardiolipin synthase catalyzes the synthesis of cardiolipin by transferring a phosphatidyl group from a second CDP-diacylglycerol to PG. It requires a divalent metal cation cofactor.

References:
PMID 15057822, PMID 22673903, PMID 15489334, PMID 15632090